89153.9 (emmamglass/ProbioticsAndWomensHealth): beta-Alanine metabolism
Organism: [Clostridium] hylemonae
4 reactions and 4 genes.
The model file names no subsystems; reactions are grouped by the subsystem or pathway that their identifiers have in BiGG, VMH, KEGG or MetaCyc, so a group may be only a fragment of its pathway.
The model names genes by KEGG entries, such as csh:Closa_3966. These are probably homologs, not this organism's own genes.

reaction | equation | compartment | EC | gene rule | PMID
3-Oxopropanoate:NAD+ oxidoreductase (decarboxylating, | 3-Oxopropanoate + NAD + CoA ⇌ NADH + CO2 + Acetyl-CoA | cytosol | 1.2.1.18, 1.2.1.27 | csh:Closa_3966 | -
3-Oxopropanoate:NADP+ oxidoreductase (decarboxylating, | NADP + CoA + 3-Oxopropanoate ⇌ NADPH + CO2 + Acetyl-CoA | cytosol | 1.2.1.18 | csh:Closa_3966 | -
Propanoyl-Coa:(Acceptor) 2,3-Oxidoreductase | Acrylyl-CoA + FADH2 → FAD + Propionyl-CoA | cytosol | 1.3.99.3 | psyt:DSAG12_01122 or dalk:DSCA_58830 | -
3-aminopropanal:NAD+ oxidoreductase | 3-Aminopropanal + H2O + NAD ⇌ NADH + 2 H+ + beta-Alanine | cytosol | 1.2.1.-, 1.2.1.19, 1.2.1.3 | ddl:Desdi_0680 | -

Genes: csh:Closa_3966, psyt:DSAG12_01122, dalk:DSCA_58830, ddl:Desdi_0680